One subsystem of GeneralModelUpdatedV2 (HelikarLab/COMO), a genome-scale metabolic model of Homo sapiens: 2652 reactions and 291 genes (part 8 of 20).

- Sodium [extracellular space] + L-Isoleucine [cytosol] + L-Leucine [extracellular space] => Sodium [cytosol] + L-Isoleucine [extracellular space] + L-Leucine [cytosol]. Y+Lat2 Utilized Transport, encoded by SLC7A6. PMID 14770309, 14770310.
- Sodium [extracellular space] + L-Isoleucine [extracellular space] + L-Proline [cytosol] => Sodium [cytosol] + L-Isoleucine [cytosol] + L-Proline [extracellular space]. Y+Lat2 Utilized Transport, encoded by SLC7A6. PMID 14770309, 14770310.
- Sodium [extracellular space] + L-Isoleucine [cytosol] + L-Proline [extracellular space] => Sodium [cytosol] + L-Isoleucine [extracellular space] + L-Proline [cytosol]. Y+Lat2 Utilized Transport, encoded by SLC7A6. PMID 14770309, 14770310.
- Sodium [extracellular space] + L-Isoleucine [extracellular space] + L-Valine [cytosol] => Sodium [cytosol] + L-Isoleucine [cytosol] + L-Valine [extracellular space]. Y+Lat2 Utilized Transport, encoded by SLC7A6. PMID 14770309, 14770310.
- Sodium [extracellular space] + L-Isoleucine [cytosol] + L-Valine [extracellular space] => Sodium [cytosol] + L-Isoleucine [extracellular space] + L-Valine [cytosol]. Y+Lat2 Utilized Transport, encoded by SLC7A6. PMID 14770309, 14770310.
- Sodium [extracellular space] + L-Threonine [cytosol] + L-Isoleucine [extracellular space] => Sodium [cytosol] + L-Threonine [extracellular space] + L-Isoleucine [cytosol]. Y+Lat2 Utilized Transport, encoded by SLC7A6. PMID 14770309, 14770310.
- Sodium [extracellular space] + L-Threonine [extracellular space] + L-Isoleucine [cytosol] => Sodium [cytosol] + L-Threonine [cytosol] + L-Isoleucine [extracellular space]. Y+Lat2 Utilized Transport, encoded by SLC7A6. PMID 14770309, 14770310.
- Sodium [extracellular space] + L-Lysine [cytosol] + L-Isoleucine [extracellular space] => Sodium [cytosol] + L-Lysine [extracellular space] + L-Isoleucine [cytosol]. Y+Lat2 Utilized Transport, encoded by SLC7A6. PMID 14770309, 14770310.
- L-Lysine [extracellular space] + L-Isoleucine [cytosol] => L-Lysine [cytosol] + L-Isoleucine [extracellular space]. Amino Acid-Polyamine-Organocation (Apc) Tcdb:2.A.3.8.15, encoded by SLC7A9. PMID 14770309, 14770310.
- Sodium [extracellular space] + Ornithine [cytosol] + L-Isoleucine [extracellular space] => Sodium [cytosol] + L-Isoleucine [cytosol] + Ornithine [extracellular space]. Y+Lat2 Utilized Transport, encoded by SLC7A6. PMID 14770309, 14770310.
- L-Isoleucine [cytosol] + Ornithine [extracellular space] => Ornithine [cytosol] + L-Isoleucine [extracellular space]. Amino Acid-Polyamine-Organocation (Apc) Tcdb:2.A.3.8.15, encoded by SLC7A9. PMID 14770309, 14770310.
- 2 Sodium [extracellular space] + Chloride [extracellular space] + L-Isoleucine [extracellular space] => 2 Sodium [cytosol] + Chloride [cytosol] + L-Isoleucine [cytosol]. Transport of L-Isoleucine by Atb0 Transporter, encoded by SLC6A14. PMID 18195088. ATB0 is both sodium and chloride coupled, with reaction stoichiometry 2Na+:1cl:1amino acid. The transporter is localted in the intestine, has a broad substrate specificity (both neutral and cationic amino acids), but is not involved in the transport of aspartate, glutamate and proline (PMID:18195088).
- Sodium [extracellular space] + Chloride [extracellular space] + L-Isoleucine [extracellular space] => Sodium [cytosol] + Chloride [cytosol] + L-Isoleucine [cytosol]. Iso-Leucine Transport by B0At3, encoded by (SLC6A18) and (CLTRN).
- Ornithine [cytosol] + L-Lysine [extracellular space] <=> L-Lysine [cytosol] + Ornithine [extracellular space]. Y+Lat2 Utilized Transport, encoded by SLC7A6. PMID 14770309, 14770310.
- Sodium [extracellular space] + L-Serine [extracellular space] + L-Lysine [cytosol] => Sodium [cytosol] + L-Serine [cytosol] + L-Lysine [extracellular space]. Serine/Lysine Na-Dependent Exchange (Ser In), encoded by (SLC7A7) and (SLC3A1). PMID 14770310. SAB  see PMID 14770310
- Sodium [extracellular space] + L-Lysine [extracellular space] => Sodium [cytosol] + L-Lysine [cytosol]. Transport of L-Lysine  via Sodium Symport, encoded by SLC6A14 or SLC22A5. PMID 11133652, 12719981.
- Sodium [extracellular space] + L-Lysine [cytosol] + L-Methionine [extracellular space] => Sodium [cytosol] + L-Lysine [extracellular space] + L-Methionine [cytosol]. Y+Lat2 Utilized Transport, encoded by SLC7A6. PMID 14770309, 14770310.
- L-Lysine [extracellular space] => L-Lysine [cytosol]. Transport of L-Lysine via Diffusion, encoded by SLC7A1 or SLC7A2 or SLC38A4 or SLC7A3. PMID 11342143, 11414754, 11591158, 11891586, 12049641, 1348489, 14770310, 7534987, 8954799.
- Sodium [extracellular space] + L-Lysine [cytosol] + L-Tryptophan [extracellular space] => Sodium [cytosol] + L-Lysine [extracellular space] + L-Tryptophan [cytosol]. Y+Lat2 Utilized Transport, encoded by SLC7A6. PMID 14770309, 14770310.
- L-Serine [cytosol] + L-Lysine [extracellular space] => L-Serine [extracellular space] + L-Lysine [cytosol]. Amino Acid-Polyamine-Organocation (Apc) Tcdb:2.A.3.8.15, encoded by SLC7A9. PMID 14770309, 14770310.
- Sodium [extracellular space] + L-Lysine [cytosol] + L-Phenylalanine [extracellular space] => Sodium [cytosol] + L-Lysine [extracellular space] + L-Phenylalanine [cytosol]. Y+Lat2 Utilized Transport, encoded by SLC7A6. PMID 14770309, 14770310.
- L-Lysine [extracellular space] + L-Methionine [cytosol] => L-Lysine [cytosol] + L-Methionine [extracellular space]. Amino Acid-Polyamine-Organocation (Apc) Tcdb:2.A.3.8.15, encoded by SLC7A9. PMID 14770309, 14770310.
- Sodium [extracellular space] + L-Lysine [cytosol] + L-Tyrosine [extracellular space] => Sodium [cytosol] + L-Lysine [extracellular space] + L-Tyrosine [cytosol]. Y+Lat2 Utilized Transport, encoded by SLC7A6. PMID 14770309, 14770310.
- L-Lysine [extracellular space] + L-Tryptophan [cytosol] => L-Lysine [cytosol] + L-Tryptophan [extracellular space]. Amino Acid-Polyamine-Organocation (Apc) Tcdb:2.A.3.8.15, encoded by SLC7A9. PMID 14770309, 14770310.
- Sodium [extracellular space] + L-Lysine [cytosol] + L-Leucine [extracellular space] => Sodium [cytosol] + L-Lysine [extracellular space] + L-Leucine [cytosol]. Y+Lat2 Utilized Transport, encoded by SLC7A6. PMID 14770309, 14770310.
- Sodium [extracellular space] + L-Serine [extracellular space] + L-Leucine [cytosol] => Sodium [cytosol] + L-Serine [cytosol] + L-Leucine [extracellular space]. Y+Lat2 Utilized Transport, encoded by SLC7A6. PMID 14770309, 14770310.
- Sodium [extracellular space] + L-Serine [cytosol] + L-Leucine [extracellular space] => Sodium [cytosol] + L-Serine [extracellular space] + L-Leucine [cytosol]. Y+Lat2 Utilized Transport, encoded by SLC7A6. PMID 14770309, 14770310.
- Sodium [extracellular space] + L-Leucine [cytosol] + L-Methionine [extracellular space] => Sodium [cytosol] + L-Methionine [cytosol] + L-Leucine [extracellular space]. Y+Lat2 Utilized Transport, encoded by SLC7A6. PMID 14770309, 14770310.
- Sodium [extracellular space] + L-Methionine [cytosol] + L-Leucine [extracellular space] => Sodium [cytosol] + L-Leucine [cytosol] + L-Methionine [extracellular space]. Y+Lat2 Utilized Transport, encoded by SLC7A6. PMID 14770309, 14770310.
- Sodium [extracellular space] + L-Leucine [cytosol] + L-Tryptophan [extracellular space] => Sodium [cytosol] + L-Leucine [extracellular space] + L-Tryptophan [cytosol]. Y+Lat2 Utilized Transport, encoded by SLC7A6. PMID 14770309, 14770310.
- Sodium [extracellular space] + L-Leucine [extracellular space] + L-Tryptophan [cytosol] => Sodium [cytosol] + L-Leucine [cytosol] + L-Tryptophan [extracellular space]. Y+Lat2 Utilized Transport, encoded by SLC7A6. PMID 14770309, 14770310.
- Sodium [extracellular space] + L-Leucine [cytosol] + L-Phenylalanine [extracellular space] => Sodium [cytosol] + L-Leucine [extracellular space] + L-Phenylalanine [cytosol]. Y+Lat2 Utilized Transport, encoded by SLC7A6. PMID 14770309, 14770310.
- Sodium [extracellular space] + L-Leucine [extracellular space] + L-Phenylalanine [cytosol] => Sodium [cytosol] + L-Leucine [cytosol] + L-Phenylalanine [extracellular space]. Y+Lat2 Utilized Transport, encoded by SLC7A6. PMID 14770309, 14770310.
- Sodium [extracellular space] + L-Leucine [cytosol] + L-Tyrosine [extracellular space] => Sodium [cytosol] + L-Tyrosine [cytosol] + L-Leucine [extracellular space]. Y+Lat2 Utilized Transport, encoded by SLC7A6. PMID 14770309, 14770310.
- Sodium [extracellular space] + L-Tyrosine [cytosol] + L-Leucine [extracellular space] => Sodium [cytosol] + L-Leucine [cytosol] + L-Tyrosine [extracellular space]. Y+Lat2 Utilized Transport, encoded by SLC7A6. PMID 14770309, 14770310.
- Sodium [extracellular space] + L-Leucine [cytosol] + L-Proline [extracellular space] => Sodium [cytosol] + L-Leucine [extracellular space] + L-Proline [cytosol]. Y+Lat2 Utilized Transport, encoded by SLC7A6. PMID 14770309, 14770310.
- Sodium [extracellular space] + L-Leucine [extracellular space] + L-Proline [cytosol] => Sodium [cytosol] + L-Leucine [cytosol] + L-Proline [extracellular space]. Y+Lat2 Utilized Transport, encoded by SLC7A6. PMID 14770309, 14770310.
- Sodium [extracellular space] + L-Leucine [cytosol] + L-Valine [extracellular space] => Sodium [cytosol] + L-Leucine [extracellular space] + L-Valine [cytosol]. Y+Lat2 Utilized Transport, encoded by SLC7A6. PMID 14770309, 14770310.
- Sodium [extracellular space] + L-Leucine [extracellular space] + L-Valine [cytosol] => Sodium [cytosol] + L-Leucine [cytosol] + L-Valine [extracellular space]. Y+Lat2 Utilized Transport, encoded by SLC7A6. PMID 14770309, 14770310.
- Sodium [extracellular space] + L-Threonine [extracellular space] + L-Leucine [cytosol] => Sodium [cytosol] + L-Threonine [cytosol] + L-Leucine [extracellular space]. Y+Lat2 Utilized Transport, encoded by SLC7A6. PMID 14770309, 14770310.
- Sodium [extracellular space] + L-Threonine [cytosol] + L-Leucine [extracellular space] => Sodium [cytosol] + L-Threonine [extracellular space] + L-Leucine [cytosol]. Y+Lat2 Utilized Transport, encoded by SLC7A6. PMID 14770309, 14770310.
- L-Lysine [extracellular space] + L-Leucine [cytosol] => L-Lysine [cytosol] + L-Leucine [extracellular space]. Amino Acid-Polyamine-Organocation (Apc) Tcdb:2.A.3.8.15, encoded by SLC7A9. PMID 14770309, 14770310.
- Sodium [extracellular space] + Ornithine [cytosol] + L-Leucine [extracellular space] => Sodium [cytosol] + L-Leucine [cytosol] + Ornithine [extracellular space]. Y+Lat2 Utilized Transport, encoded by SLC7A6. PMID 14770309, 14770310.
- L-Dopa [extracellular space] + L-Leucine [cytosol] => L-Dopa [cytosol] + L-Leucine [extracellular space]. Transport of 3, 4-Dihydroxy-L-Phenylalanine by Lat1 in Association with 4F2Hc, Across the Apical Surface of the Membranes, encoded by (SLC7A5) and (SLC3A2). PMID 19035290, 12634921, 11901210, 10958334. leucine is the only amino acid tested for efflux. Expressed in ovary, placenta, brain, spleen, testis, activated lymphocytes and some tumor cells. Functions as a antiport transport system (DOI 10.1016/j.cell.2009.01.02), requires heterodimerization with glycoprotein CD98 (Pflugers Arch-Eur J Physiol (2000) 440:503-512, DOI 10.1007/s004240000274, PMID: 10958334).
- 2 Sodium [extracellular space] + Chloride [extracellular space] + L-Leucine [extracellular space] => 2 Sodium [cytosol] + Chloride [cytosol] + L-Leucine [cytosol]. Transport of L-Leucine by Atb0 Transporter, encoded by SLC6A14. PMID 18195088. ATB0 is both sodium and chloride coupled, with reaction stoichiometry 2Na+:1cl:1amino acid. The transporter is localted in the intestine, has a broad substrate specificity (both neutral and cationic amino acids), but is not involved in the transport of aspartate, glutamate and proline (PMID:18195088).
- L-Cystine [extracellular space] + L-Leucine [cytosol] => L-Cystine [cytosol] + L-Leucine [extracellular space]. Transport of L-Cystine in Exchange of L-Leucine by B0, +At Transporter, encoded by (SLC7A9) and (SLC3A1). PMID 10958334, 19184091, 18195088, 11546643. sodium independant antiport transport system, exchanges di-basic amino acids into the cells and neutral amino acids out of the cell. Located on the apical surfaces of transporting epithelia. Cellular localization being small intestine, kidney (proximal tubule), lung, placenta, brain and thymus. Requires the heterodimerization with rBAT glycoprotein. (PMID: 10958334).
- L-Leucine [cytosol] + L-Kynurenine [extracellular space] <=> L-Kynurenine [cytosol] + L-Leucine [extracellular space]. Transport of L-Kynurenine, encoded by SLC43A1.
- L-Kynurenine [extracellular space] <=> L-Kynurenine [cytosol]. Transport of L-Kynurenine, encoded by SLC43A1 or SLC43A2.
- L-Phenylalanine [cytosol] + L-Kynurenine [extracellular space] <=> L-Kynurenine [cytosol] + L-Phenylalanine [extracellular space]. Transport of L-Kynurenine, encoded by SLC7A8.
- Sodium [extracellular space] + L-Phenylalanine [extracellular space] => Sodium [cytosol] + L-Phenylalanine [cytosol]. Transport of L-Phenylalanine  via Sodium Symport, encoded by ((SLC38A2)) or ((SLC7A3)) or ((SLC6A14)) or ((SLC7A2)) or ((SLC38A1)) or ((SLC7A1)) or ((SLC38A4)) or (((SLC6A19)) and ((CLTRN) or (ACE2))). PMID 10747860, 10891391, 10930503, 11325958, 11342143, 11414754, 11591158, 11891586, 12049641, 1348489, 14770310, 7534987, 8954799.
- L-Serine [extracellular space] + L-Phenylalanine [cytosol] <=> L-Serine [cytosol] + L-Phenylalanine [extracellular space]. Amino Acid-Polyamine-Organocation (Apc) Tcdb:2.A.3.8.1, encoded by SLC7A5. PMID 14770309, 14770310.
- L-Methionine [extracellular space] + L-Phenylalanine [cytosol] <=> L-Methionine [cytosol] + L-Phenylalanine [extracellular space]. Amino Acid-Polyamine-Organocation (Apc) Tcdb:2.A.3.8.1, encoded by SLC7A5. PMID 14770309, 14770310.
- L-Tryptophan [cytosol] + L-Methionine [extracellular space] <=> L-Methionine [cytosol] + L-Tryptophan [extracellular space]. Amino Acid-Polyamine-Organocation (Apc) Tcdb:2.A.3.8.1, encoded by SLC7A5. PMID 14770309, 14770310.
- L-Tyrosine [cytosol] + L-Methionine [extracellular space] <=> L-Methionine [cytosol] + L-Tyrosine [extracellular space]. Amino Acid-Polyamine-Organocation (Apc) Tcdb:2.A.3.8.1, encoded by SLC7A5. PMID 14770309, 14770310.
- L-Methionine [extracellular space] + L-Valine [cytosol] <=> L-Methionine [cytosol] + L-Valine [extracellular space]. Amino Acid-Polyamine-Organocation (Apc) Tcdb:2.A.3.8.1, encoded by SLC7A5. PMID 14770309, 14770310.
- L-Threonine [cytosol] + L-Methionine [extracellular space] <=> L-Threonine [extracellular space] + L-Methionine [cytosol]. Amino Acid-Polyamine-Organocation (Apc) Tcdb:2.A.3.8.1, encoded by SLC7A5. PMID 14770309, 14770310.
- Sodium [extracellular space] + L-Serine [extracellular space] + L-Methionine [cytosol] => Sodium [cytosol] + L-Serine [cytosol] + L-Methionine [extracellular space]. Y+Lat2 Utilized Transport, encoded by SLC7A6. PMID 14770309, 14770310.
- Sodium [extracellular space] + L-Methionine [extracellular space] => Sodium [cytosol] + L-Methionine [cytosol]. L-Methionine Transport in via Sodium Symport, encoded by SLC38A1 or SLC6A14 or SLC38A2 or SLC22A5 or ((SLC6A19) and (CLTRN)) or ((SLC6A19) and (ACE2)). PMID 10747860, 10891391, 10930503, 11325958.
- Sodium [extracellular space] + L-Methionine [cytosol] + L-Tryptophan [extracellular space] => Sodium [cytosol] + L-Tryptophan [cytosol] + L-Methionine [extracellular space]. Y+Lat2 Utilized Transport, encoded by SLC7A6. PMID 14770309, 14770310.
- Sodium [extracellular space] + L-Serine [cytosol] + L-Methionine [extracellular space] => Sodium [cytosol] + L-Serine [extracellular space] + L-Methionine [cytosol]. Y+Lat2 Utilized Transport, encoded by SLC7A6. PMID 14770309, 14770310.
- Sodium [extracellular space] + L-Methionine [cytosol] + L-Phenylalanine [extracellular space] => Sodium [cytosol] + L-Methionine [extracellular space] + L-Phenylalanine [cytosol]. Y+Lat2 Utilized Transport, encoded by SLC7A6. PMID 14770309, 14770310.
- Sodium [extracellular space] + L-Tryptophan [cytosol] + L-Methionine [extracellular space] => Sodium [cytosol] + L-Methionine [cytosol] + L-Tryptophan [extracellular space]. Y+Lat2 Utilized Transport, encoded by SLC7A6. PMID 14770309, 14770310.
- Sodium [extracellular space] + L-Methionine [cytosol] + L-Tyrosine [extracellular space] => Sodium [cytosol] + L-Tyrosine [cytosol] + L-Methionine [extracellular space]. Y+Lat2 Utilized Transport, encoded by SLC7A6. PMID 14770309, 14770310.
- Sodium [extracellular space] + L-Methionine [extracellular space] + L-Phenylalanine [cytosol] => Sodium [cytosol] + L-Methionine [cytosol] + L-Phenylalanine [extracellular space]. Y+Lat2 Utilized Transport, encoded by SLC7A6. PMID 14770309, 14770310.
- Sodium [extracellular space] + L-Methionine [cytosol] + L-Proline [extracellular space] => Sodium [cytosol] + L-Methionine [extracellular space] + L-Proline [cytosol]. Y+Lat2 Utilized Transport, encoded by SLC7A6. PMID 14770309, 14770310.
- Sodium [extracellular space] + L-Tyrosine [cytosol] + L-Methionine [extracellular space] => Sodium [cytosol] + L-Methionine [cytosol] + L-Tyrosine [extracellular space]. Y+Lat2 Utilized Transport, encoded by SLC7A6. PMID 14770309, 14770310.
- Sodium [extracellular space] + L-Methionine [cytosol] + L-Valine [extracellular space] => Sodium [cytosol] + L-Methionine [extracellular space] + L-Valine [cytosol]. Y+Lat2 Utilized Transport, encoded by SLC7A6. PMID 14770309, 14770310.
- Sodium [extracellular space] + L-Methionine [extracellular space] + L-Proline [cytosol] => Sodium [cytosol] + L-Methionine [cytosol] + L-Proline [extracellular space]. Y+Lat2 Utilized Transport, encoded by SLC7A6. PMID 14770309, 14770310.
- Sodium [extracellular space] + L-Threonine [extracellular space] + L-Methionine [cytosol] => Sodium [cytosol] + L-Threonine [cytosol] + L-Methionine [extracellular space]. Y+Lat2 Utilized Transport, encoded by SLC7A6. PMID 14770309, 14770310.
- Sodium [extracellular space] + L-Methionine [extracellular space] + L-Valine [cytosol] => Sodium [cytosol] + L-Methionine [cytosol] + L-Valine [extracellular space]. Y+Lat2 Utilized Transport, encoded by SLC7A6. PMID 14770309, 14770310.
- L-Methionine [cytosol] + Ornithine [extracellular space] => Ornithine [cytosol] + L-Methionine [extracellular space]. Amino Acid-Polyamine-Organocation (Apc) Tcdb:2.A.3.8.15, encoded by SLC7A9. PMID 14770309, 14770310.
- Sodium [extracellular space] + L-Threonine [cytosol] + L-Methionine [extracellular space] => Sodium [cytosol] + L-Threonine [extracellular space] + L-Methionine [cytosol]. Y+Lat2 Utilized Transport, encoded by SLC7A6. PMID 14770309, 14770310.
- Sodium [extracellular space] + L-Serine [cytosol] + L-Threonine [extracellular space] => Sodium [cytosol] + L-Serine [extracellular space] + L-Threonine [cytosol]. L-Serine/L-Threonine Na-Dependent Exchange (Thr-L In), encoded by SLC1A4 or SLC1A5. PMID 14530974. SAB  see Kanai and Hediger 2004 (2003), PMID 14530974
- Sodium [extracellular space] + L-Serine [extracellular space] => Sodium [cytosol] + L-Serine [cytosol]. L-Serine via Sodium Symport, encoded by SLC38A1 or SLC6A14 or SLC38A2 or SLC38A4 or ((SLC6A19) and (CLTRN)) or ((SLC6A19) and (ACE2)). PMID 10747860, 10891391, 10930503, 11325958, 11342143, 11414754.
- L-Serine [cytosol] + L-Cystine [extracellular space] => L-Serine [extracellular space] + L-Cystine [cytosol]. L-Cystine/Glycine Exchanger (Cystine In), encoded by (SLC3A1) and (SLC7A9). PMID 14770310. SAB  see PMID 14770310
- Sodium [extracellular space] + L-Serine [extracellular space] + L-Threonine [cytosol] => Sodium [cytosol] + L-Serine [cytosol] + L-Threonine [extracellular space]. L-Serine/L-Threonine Na-Dependent Exchange (Ser-L In), encoded by SLC1A4 or SLC1A5. PMID 14530974. SAB  see Kanai and Hediger 2004 (2003), PMID 14530974
- H+ [cytosol] + 2 Sodium [extracellular space] + L-Serine [extracellular space] <=> H+ [extracellular space] + 2 Sodium [cytosol] + L-Serine [cytosol]. Serine Transport (Na, H Coupled), encoded by SLC38A5. PMID 12845534. SAB based on PMID 12845534
- L-Serine [extracellular space] + L-Tryptophan [cytosol] <=> L-Serine [cytosol] + L-Tryptophan [extracellular space]. Amino Acid-Polyamine-Organocation (Apc) Tcdb:2.A.3.8.1, encoded by SLC7A5. PMID 14770309, 14770310.
- L-Serine [extracellular space] + L-Tyrosine [cytosol] <=> L-Serine [cytosol] + L-Tyrosine [extracellular space]. Amino Acid-Polyamine-Organocation (Apc) Tcdb:2.A.3.8.1, encoded by SLC7A5. PMID 14770309, 14770310.
- L-Serine [extracellular space] + L-Valine [cytosol] <=> L-Serine [cytosol] + L-Valine [extracellular space]. Amino Acid-Polyamine-Organocation (Apc) Tcdb:2.A.3.8.1, encoded by SLC7A5. PMID 14770309, 14770310.
- L-Serine [extracellular space] + L-Threonine [cytosol] <=> L-Serine [cytosol] + L-Threonine [extracellular space]. Amino Acid-Polyamine-Organocation (Apc) Tcdb:2.A.3.8.1, encoded by SLC7A5. PMID 14770309, 14770310.
- Sodium [extracellular space] + L-Serine [cytosol] + L-Tryptophan [extracellular space] => Sodium [cytosol] + L-Serine [extracellular space] + L-Tryptophan [cytosol]. Y+Lat2 Utilized Transport, encoded by SLC7A6. PMID 14770309, 14770310.
- Sodium [extracellular space] + L-Serine [extracellular space] + L-Tryptophan [cytosol] => Sodium [cytosol] + L-Serine [cytosol] + L-Tryptophan [extracellular space]. Y+Lat2 Utilized Transport, encoded by SLC7A6. PMID 14770309, 14770310.
- Sodium [extracellular space] + L-Serine [cytosol] + L-Phenylalanine [extracellular space] => Sodium [cytosol] + L-Serine [extracellular space] + L-Phenylalanine [cytosol]. Y+Lat2 Utilized Transport, encoded by SLC7A6. PMID 14770309, 14770310.
- L-Phenylalanine [cytosol] + L-Tryptophan [extracellular space] <=> L-Tryptophan [cytosol] + L-Phenylalanine [extracellular space]. Amino Acid-Polyamine-Organocation (Apc) Tcdb:2.A.3.8.1, encoded by SLC7A5. PMID 14770309, 14770310.
- L-Tyrosine [cytosol] + L-Phenylalanine [extracellular space] <=> L-Phenylalanine [cytosol] + L-Tyrosine [extracellular space]. Amino Acid-Polyamine-Organocation (Apc) Tcdb:2.A.3.8.1, encoded by SLC7A5. PMID 14770309, 14770310.
- L-Phenylalanine [extracellular space] + L-Proline [cytosol] <=> L-Phenylalanine [cytosol] + L-Proline [extracellular space]. Amino Acid-Polyamine-Organocation (Apc) Tcdb:2.A.3.8.1, encoded by SLC7A5. PMID 14770309, 14770310.
- L-Phenylalanine [extracellular space] + L-Valine [cytosol] <=> L-Phenylalanine [cytosol] + L-Valine [extracellular space]. Amino Acid-Polyamine-Organocation (Apc) Tcdb:2.A.3.8.1, encoded by SLC7A5. PMID 14770309, 14770310.
- L-Threonine [cytosol] + L-Phenylalanine [extracellular space] <=> L-Threonine [extracellular space] + L-Phenylalanine [cytosol]. Amino Acid-Polyamine-Organocation (Apc) Tcdb:2.A.3.8.1, encoded by SLC7A5. PMID 14770309, 14770310.
- Sodium [extracellular space] + L-Serine [extracellular space] + L-Phenylalanine [cytosol] => Sodium [cytosol] + L-Serine [cytosol] + L-Phenylalanine [extracellular space]. Y+Lat2 Utilized Transport, encoded by SLC7A6. PMID 14770309, 14770310.
- Sodium [extracellular space] + L-Tryptophan [cytosol] + L-Phenylalanine [extracellular space] => Sodium [cytosol] + L-Phenylalanine [cytosol] + L-Tryptophan [extracellular space]. Y+Lat2 Utilized Transport, encoded by SLC7A6. PMID 14770309, 14770310.
- Sodium [extracellular space] + L-Phenylalanine [cytosol] + L-Tryptophan [extracellular space] => Sodium [cytosol] + L-Tryptophan [cytosol] + L-Phenylalanine [extracellular space]. Y+Lat2 Utilized Transport, encoded by SLC7A6. PMID 14770309, 14770310.
- Sodium [extracellular space] + L-Tyrosine [cytosol] + L-Phenylalanine [extracellular space] => Sodium [cytosol] + L-Phenylalanine [cytosol] + L-Tyrosine [extracellular space]. Y+Lat2 Utilized Transport, encoded by SLC7A6. PMID 14770309, 14770310.
- Sodium [extracellular space] + L-Phenylalanine [cytosol] + L-Tyrosine [extracellular space] => Sodium [cytosol] + L-Tyrosine [cytosol] + L-Phenylalanine [extracellular space]. Y+Lat2 Utilized Transport, encoded by SLC7A6. PMID 14770309, 14770310.
- Sodium [extracellular space] + L-Phenylalanine [extracellular space] + L-Proline [cytosol] => Sodium [cytosol] + L-Phenylalanine [cytosol] + L-Proline [extracellular space]. Y+Lat2 Utilized Transport, encoded by SLC7A6. PMID 14770309, 14770310.
- Sodium [extracellular space] + L-Phenylalanine [cytosol] + L-Proline [extracellular space] => Sodium [cytosol] + L-Phenylalanine [extracellular space] + L-Proline [cytosol]. Y+Lat2 Utilized Transport, encoded by SLC7A6. PMID 14770309, 14770310.
- Sodium [extracellular space] + L-Phenylalanine [extracellular space] + L-Valine [cytosol] => Sodium [cytosol] + L-Phenylalanine [cytosol] + L-Valine [extracellular space]. Y+Lat2 Utilized Transport, encoded by SLC7A6. PMID 14770309, 14770310.
- Sodium [extracellular space] + L-Phenylalanine [cytosol] + L-Valine [extracellular space] => Sodium [cytosol] + L-Phenylalanine [extracellular space] + L-Valine [cytosol]. Y+Lat2 Utilized Transport, encoded by SLC7A6. PMID 14770309, 14770310.
- Sodium [extracellular space] + L-Threonine [cytosol] + L-Phenylalanine [extracellular space] => Sodium [cytosol] + L-Threonine [extracellular space] + L-Phenylalanine [cytosol]. Y+Lat2 Utilized Transport, encoded by SLC7A6. PMID 14770309, 14770310.
- Sodium [extracellular space] + L-Threonine [extracellular space] + L-Phenylalanine [cytosol] => Sodium [cytosol] + L-Threonine [cytosol] + L-Phenylalanine [extracellular space]. Y+Lat2 Utilized Transport, encoded by SLC7A6. PMID 14770309, 14770310.
- Sodium [extracellular space] + Ornithine [cytosol] + L-Phenylalanine [extracellular space] => Sodium [cytosol] + Ornithine [extracellular space] + L-Phenylalanine [cytosol]. Y+Lat2 Utilized Transport, encoded by SLC7A6. PMID 14770309, 14770310.
- Ornithine [extracellular space] => Ornithine [cytosol]. Ornithine Transport via Diffusion (Extracellular to Cytosol), encoded by SLC7A2 or SLC7A1 or SLC7A3. PMID 11591158, 11891586, 12049641, 1348489, 14770310, 7534987, 8954799.
- Sodium [extracellular space] + Ornithine [cytosol] + L-Serine [extracellular space] => Sodium [cytosol] + L-Serine [cytosol] + Ornithine [extracellular space]. Y+Lat2 Utilized Transport, encoded by SLC7A6. PMID 14770309, 14770310.
- L-Serine [cytosol] + Ornithine [extracellular space] => Ornithine [cytosol] + L-Serine [extracellular space]. Amino Acid-Polyamine-Organocation (Apc) Tcdb:2.A.3.8.15, encoded by SLC7A9. PMID 14770309, 14770310.
- Sodium [extracellular space] + Ornithine [cytosol] + L-Methionine [extracellular space] => Sodium [cytosol] + L-Methionine [cytosol] + Ornithine [extracellular space]. Y+Lat2 Utilized Transport, encoded by SLC7A6. PMID 14770309, 14770310.
- L-Tryptophan [cytosol] + Ornithine [extracellular space] => Ornithine [cytosol] + L-Tryptophan [extracellular space]. Amino Acid-Polyamine-Organocation (Apc) Tcdb:2.A.3.8.15, encoded by SLC7A9. PMID 14770309, 14770310.
- Sodium [extracellular space] + Ornithine [cytosol] + L-Tryptophan [extracellular space] => Sodium [cytosol] + L-Tryptophan [cytosol] + Ornithine [extracellular space]. Y+Lat2 Utilized Transport, encoded by SLC7A6. PMID 14770309, 14770310.
- Ornithine [extracellular space] + L-Phenylalanine [cytosol] => Ornithine [cytosol] + L-Phenylalanine [extracellular space]. Amino Acid-Polyamine-Organocation (Apc) Tcdb:2.A.3.8.15, encoded by SLC7A9. PMID 14770309, 14770310.
- Sodium [extracellular space] + Ornithine [cytosol] + L-Tyrosine [extracellular space] => Sodium [cytosol] + L-Tyrosine [cytosol] + Ornithine [extracellular space]. Y+Lat2 Utilized Transport, encoded by SLC7A6. PMID 14770309, 14770310.
- L-Tyrosine [cytosol] + Ornithine [extracellular space] => Ornithine [cytosol] + L-Tyrosine [extracellular space]. Amino Acid-Polyamine-Organocation (Apc) Tcdb:2.A.3.8.15, encoded by SLC7A9. PMID 14770309, 14770310.
- Sodium [extracellular space] + Ornithine [cytosol] + L-Proline [extracellular space] => Sodium [cytosol] + Ornithine [extracellular space] + L-Proline [cytosol]. Y+Lat2 Utilized Transport, encoded by SLC7A6. PMID 14770309, 14770310.
- Ornithine [extracellular space] + L-Proline [cytosol] => Ornithine [cytosol] + L-Proline [extracellular space]. Amino Acid-Polyamine-Organocation (Apc) Tcdb:2.A.3.8.15, encoded by SLC7A9. PMID 14770309, 14770310.
- Sodium [extracellular space] + Ornithine [cytosol] + L-Valine [extracellular space] => Sodium [cytosol] + Ornithine [extracellular space] + L-Valine [cytosol]. Y+Lat2 Utilized Transport, encoded by SLC7A6. PMID 14770309, 14770310.
- Ornithine [extracellular space] + L-Valine [cytosol] => Ornithine [cytosol] + L-Valine [extracellular space]. Amino Acid-Polyamine-Organocation (Apc) Tcdb:2.A.3.8.15, encoded by SLC7A9. PMID 14770309, 14770310.
- Sodium [extracellular space] + Ornithine [cytosol] + L-Threonine [extracellular space] => Sodium [cytosol] + L-Threonine [cytosol] + Ornithine [extracellular space]. Y+Lat2 Utilized Transport, encoded by SLC7A6. PMID 14770309, 14770310.
- L-Threonine [cytosol] + Ornithine [extracellular space] => Ornithine [cytosol] + L-Threonine [extracellular space]. Amino Acid-Polyamine-Organocation (Apc) Tcdb:2.A.3.8.15, encoded by SLC7A9. PMID 14770309, 14770310.
- Sodium [extracellular space] + L-Threonine [extracellular space] => Sodium [cytosol] + L-Threonine [cytosol]. L-Threonine via Sodium Symport, encoded by SLC6A14 or SLC38A1 or SLC38A2 or ((SLC6A19) and (CLTRN)) or ((SLC6A19) and (ACE2)). PMID 10747860, 10891391, 10930503, 11325958.
- L-Threonine [cytosol] + L-Tryptophan [extracellular space] <=> L-Threonine [extracellular space] + L-Tryptophan [cytosol]. Amino Acid-Polyamine-Organocation (Apc) Tcdb:2.A.3.8.1, encoded by SLC7A5. PMID 14770309, 14770310.
- L-Threonine [cytosol] + L-Tyrosine [extracellular space] <=> L-Threonine [extracellular space] + L-Tyrosine [cytosol]. Amino Acid-Polyamine-Organocation (Apc) Tcdb:2.A.3.8.1, encoded by SLC7A5. PMID 14770309, 14770310.
- L-Threonine [cytosol] + L-Proline [extracellular space] <=> L-Threonine [extracellular space] + L-Proline [cytosol]. Amino Acid-Polyamine-Organocation (Apc) Tcdb:2.A.3.8.1, encoded by SLC7A5. PMID 14770309, 14770310.
- L-Proline [cytosol] + L-Tryptophan [extracellular space] <=> L-Tryptophan [cytosol] + L-Proline [extracellular space]. Amino Acid-Polyamine-Organocation (Apc) Tcdb:2.A.3.8.1, encoded by SLC7A5. PMID 14770309, 14770310.
- L-Proline [cytosol] + L-Tyrosine [extracellular space] <=> L-Tyrosine [cytosol] + L-Proline [extracellular space]. Amino Acid-Polyamine-Organocation (Apc) Tcdb:2.A.3.8.1, encoded by SLC7A5. PMID 14770309, 14770310.
- L-Proline [extracellular space] + L-Valine [cytosol] <=> L-Proline [cytosol] + L-Valine [extracellular space]. Amino Acid-Polyamine-Organocation (Apc) Tcdb:2.A.3.8.1, encoded by SLC7A5. PMID 14770309, 14770310.
- Sodium [extracellular space] + L-Serine [extracellular space] + L-Proline [cytosol] => Sodium [cytosol] + L-Serine [cytosol] + L-Proline [extracellular space]. Y+Lat2 Utilized Transport, encoded by SLC7A6. PMID 14770309, 14770310.
- Sodium [extracellular space] + L-Serine [cytosol] + L-Proline [extracellular space] => Sodium [cytosol] + L-Serine [extracellular space] + L-Proline [cytosol]. Y+Lat2 Utilized Transport, encoded by SLC7A6. PMID 14770309, 14770310.
- Sodium [extracellular space] + L-Proline [cytosol] + L-Tryptophan [extracellular space] => Sodium [cytosol] + L-Tryptophan [cytosol] + L-Proline [extracellular space]. Y+Lat2 Utilized Transport, encoded by SLC7A6. PMID 14770309, 14770310.
- Sodium [extracellular space] + L-Tryptophan [cytosol] + L-Proline [extracellular space] => Sodium [cytosol] + L-Proline [cytosol] + L-Tryptophan [extracellular space]. Y+Lat2 Utilized Transport, encoded by SLC7A6. PMID 14770309, 14770310.
- Sodium [extracellular space] + L-Proline [cytosol] + L-Tyrosine [extracellular space] => Sodium [cytosol] + L-Tyrosine [cytosol] + L-Proline [extracellular space]. Y+Lat2 Utilized Transport, encoded by SLC7A6. PMID 14770309, 14770310.
- Sodium [extracellular space] + L-Tyrosine [cytosol] + L-Proline [extracellular space] => Sodium [cytosol] + L-Proline [cytosol] + L-Tyrosine [extracellular space]. Y+Lat2 Utilized Transport, encoded by SLC7A6. PMID 14770309, 14770310.
- Sodium [extracellular space] + L-Proline [cytosol] + L-Valine [extracellular space] => Sodium [cytosol] + L-Proline [extracellular space] + L-Valine [cytosol]. Y+Lat2 Utilized Transport, encoded by SLC7A6. PMID 14770309, 14770310.
- Sodium [extracellular space] + L-Proline [extracellular space] + L-Valine [cytosol] => Sodium [cytosol] + L-Proline [cytosol] + L-Valine [extracellular space]. Y+Lat2 Utilized Transport, encoded by SLC7A6. PMID 14770309, 14770310.
- Sodium [extracellular space] + L-Threonine [extracellular space] + L-Proline [cytosol] => Sodium [cytosol] + L-Threonine [cytosol] + L-Proline [extracellular space]. Y+Lat2 Utilized Transport, encoded by SLC7A6. PMID 14770309, 14770310.
- Sodium [extracellular space] + L-Threonine [cytosol] + L-Proline [extracellular space] => Sodium [cytosol] + L-Threonine [extracellular space] + L-Proline [cytosol]. Y+Lat2 Utilized Transport, encoded by SLC7A6. PMID 14770309, 14770310.
- L-Lysine [extracellular space] + L-Proline [cytosol] => L-Lysine [cytosol] + L-Proline [extracellular space]. Amino Acid-Polyamine-Organocation (Apc) Tcdb:2.A.3.8.15, encoded by SLC7A9. PMID 14770309, 14770310.
- Sodium [extracellular space] + L-Lysine [cytosol] + L-Proline [extracellular space] => Sodium [cytosol] + L-Lysine [extracellular space] + L-Proline [cytosol]. Y+Lat2 Utilized Transport, encoded by SLC7A6. PMID 14770309, 14770310.
- L-Lysine [extracellular space] + L-Phenylalanine [cytosol] => L-Lysine [cytosol] + L-Phenylalanine [extracellular space]. Amino Acid-Polyamine-Organocation (Apc) Tcdb:2.A.3.8.15, encoded by SLC7A9. PMID 14770309, 14770310.
- Sodium [extracellular space] + L-Lysine [cytosol] + L-Valine [extracellular space] => Sodium [cytosol] + L-Lysine [extracellular space] + L-Valine [cytosol]. Y+Lat2 Utilized Transport, encoded by SLC7A6. PMID 14770309, 14770310.
- L-Lysine [extracellular space] + L-Tyrosine [cytosol] => L-Lysine [cytosol] + L-Tyrosine [extracellular space]. Amino Acid-Polyamine-Organocation (Apc) Tcdb:2.A.3.8.15, encoded by SLC7A9. PMID 14770309, 14770310.
- Sodium [extracellular space] + L-Threonine [extracellular space] + L-Lysine [cytosol] => Sodium [cytosol] + L-Threonine [cytosol] + L-Lysine [extracellular space]. Y+Lat2 Utilized Transport, encoded by SLC7A6. PMID 14770309, 14770310.
- L-Lysine [extracellular space] + L-Valine [cytosol] => L-Lysine [cytosol] + L-Valine [extracellular space]. Amino Acid-Polyamine-Organocation (Apc) Tcdb:2.A.3.8.15, encoded by SLC7A9. PMID 14770309, 14770310.
- Sodium [extracellular space] + L-Valine [extracellular space] => Sodium [cytosol] + L-Valine [cytosol]. L-Valine Transport in via Sodium Symport, encoded by SLC6A14 or ((SLC6A19) and (CLTRN)) or ((SLC6A19) and (ACE2)). PMID 11133652, 12719981.
- L-Valine [extracellular space] <=> L-Valine [cytosol]. L-Valine Transport via Diffusion (Extracellular to Cytosol), encoded by SLC43A1 or SLC43A2. PMID 12930836, 14624363, 15659399.
- L-Tryptophan [extracellular space] + L-Valine [cytosol] <=> L-Tryptophan [cytosol] + L-Valine [extracellular space]. Amino Acid-Polyamine-Organocation (Apc) Tcdb:2.A.3.8.1, encoded by SLC7A5. PMID 14770309, 14770310.
- L-Tyrosine [cytosol] + L-Tryptophan [extracellular space] <=> L-Tryptophan [cytosol] + L-Tyrosine [extracellular space]. Amino Acid-Polyamine-Organocation (Apc) Tcdb:2.A.3.8.1, encoded by SLC7A5. PMID 14770309, 14770310.
- Sodium [extracellular space] + L-Tryptophan [cytosol] + L-Tyrosine [extracellular space] => Sodium [cytosol] + L-Tyrosine [cytosol] + L-Tryptophan [extracellular space]. Y+Lat2 Utilized Transport, encoded by SLC7A6. PMID 14770309, 14770310.
- Sodium [extracellular space] + L-Tryptophan [extracellular space] => Sodium [cytosol] + L-Tryptophan [cytosol]. L-Tryptophan Transport in via Sodium Symport, encoded by SLC6A14 or ((SLC6A19) and (CLTRN)) or ((SLC6A19) and (ACE2)). PMID 11133652, 12719981.
- Sodium [extracellular space] + L-Tryptophan [cytosol] + L-Valine [extracellular space] => Sodium [cytosol] + L-Tryptophan [extracellular space] + L-Valine [cytosol]. Y+Lat2 Utilized Transport, encoded by SLC7A6. PMID 14770309, 14770310.
- Sodium [extracellular space] + L-Tyrosine [cytosol] + L-Tryptophan [extracellular space] => Sodium [cytosol] + L-Tryptophan [cytosol] + L-Tyrosine [extracellular space]. Y+Lat2 Utilized Transport, encoded by SLC7A6. PMID 14770309, 14770310.
- Sodium [extracellular space] + L-Threonine [extracellular space] + L-Tryptophan [cytosol] => Sodium [cytosol] + L-Threonine [cytosol] + L-Tryptophan [extracellular space]. Y+Lat2 Utilized Transport, encoded by SLC7A6. PMID 14770309, 14770310.
- L-Threonine [cytosol] + L-Valine [extracellular space] <=> L-Threonine [extracellular space] + L-Valine [cytosol]. Amino Acid-Polyamine-Organocation (Apc) Tcdb:2.A.3.8.1, encoded by SLC7A5. PMID 14770309, 14770310.
- Sodium [extracellular space] + L-Threonine [extracellular space] + L-Tyrosine [cytosol] => Sodium [cytosol] + L-Threonine [cytosol] + L-Tyrosine [extracellular space]. Y+Lat2 Utilized Transport, encoded by SLC7A6. PMID 14770309, 14770310.
- Sodium [extracellular space] + L-Threonine [cytosol] + L-Tryptophan [extracellular space] => Sodium [cytosol] + L-Threonine [extracellular space] + L-Tryptophan [cytosol]. Y+Lat2 Utilized Transport, encoded by SLC7A6. PMID 14770309, 14770310.

Subsystem: Transport, extracellular